A KEGG organism pathway
Organism: Chlamydia trachomatis G/11222 (Prokaryotes > Bacteria > Chlamydiota > Chlamydia)
Derived from the reference map by orthology, which does not show that the pathway is active here.

Genes
  rpoB (G11222_01610): DNA-directed RNA polymerase subunit beta [K03043; EC 2.7.7.6]
  G11222_01605: DNA-directed RNA polymerase subunit beta' [K03046; EC 2.7.7.6]
  G11222_02675: DNA-directed RNA polymerase subunit alpha [K03040; EC 2.7.7.6]

The pathway described above: RNA polymerase - Chlamydia trachomatis G/11222
KEGG pathway ctq03020
Class: Genetic Information Processing > Transcription
